Anaplerotic Reactions in an organism or community that the file does not name
Subsystem of P2_G7 (Mvgnu/glyclact), a genome-scale metabolic model of an organism or community that the file does not name. It holds 8 reactions and 10 genes.
The model file names no subsystems; reactions are grouped by the subsystem or pathway that their identifiers have in BiGG, VMH, KEGG or MetaCyc, so a group may be only a fragment of its pathway.

1. Isocitrate lyase, EC 4.1.3.1
   Isocitrate -> Glyoxylate + Succinate  (cytosol)
   Genes: DPBBEEMP_03210

2. Malate synthase, EC 2.3.3.9
   Acetyl-CoA + Glyoxylate + H2O -> CoA + H+ + L-Malate  (cytosol)
   Genes: DPBBEEMP_03209

3. Malic enzyme (NAD), EC 1.1.1.38, 1.1.1.39
   L-Malate + NAD+ -> CO2 + NADH + Pyruvate  (cytosol)
   Genes: DPBBEEMP_00789

4. Malic enzyme (NADP), EC 1.1.1.40
   L-Malate + NADP+ -> CO2 + NADPH + Pyruvate  (cytosol)
   Genes: DPBBEEMP_03473

5. Inorganic diphosphatase, EC 3.6.1.1
   H2O + Diphosphate -> H+ + 2 Phosphate  (cytosol)
   Genes: DPBBEEMP_00787 or DPBBEEMP_01459 or DPBBEEMP_01579 or DPBBEEMP_03440

6. Inorganic triphosphatase, EC 3.6.1.25
   H2O + Inorganic triphosphate -> H+ + Phosphate + Diphosphate  (cytosol)
   Genes: DPBBEEMP_01459 or DPBBEEMP_03440

7. Phosphoenolpyruvate carboxylase, EC 4.1.1.31
   CO2 + H2O + Phosphoenolpyruvate -> H+ + Oxaloacetate + Phosphate  (cytosol)
   Genes: DPBBEEMP_04180

8. Phosphoenolpyruvate carboxykinase, EC 4.1.1.49
   ATP + Oxaloacetate -> ADP + CO2 + Phosphoenolpyruvate  (cytosol)
   Genes: DPBBEEMP_03149